gluconeogenesis I in an organism or community that the file does not name
Subsystem of SRR22360836_bin.1 (ParkinsonLab/Chicken_microbiome), a genome-scale metabolic model of an organism or community that the file does not name. It holds 14 reactions and 7 genes.

1. 2-phospho-D-glycerate hydro-lyase (phosphoenolpyruvate-forming), EC 4.2.1.11
   2-Phospho-D-glycerate <=> H2O + Phosphoenolpyruvate  (cytosol)
   Genes: k141_17276_4933_6225

2. D-glucose-6-phosphate aldose-ketose-isomerase, EC 5.3.1.9
   D-glucose-6-phosphate <=> D-fructose-6-phosphate  (cytosol)
   Genes: k141_91574_9779_11080

3. beta-D-Glucose 6-phosphate ketol-isomerase, EC 5.3.1.9
   beta-D-Glucose 6-phosphate <=> D-fructose-6-phosphate  (cytosol)
   Genes: k141_91574_9779_11080

4. D-fructose-1,6-bisphosphate D-glyceraldehyde-3-phosphate-lyase (glycerone-phosphate-forming), EC 4.1.2.13, 4.1.2.7
   D-fructose-1,6-bisphosphate <=> Glyceraldehyde3-phosphate + Glycerone-phosphate  (cytosol)
   Genes: k141_40662_9907_10833

5. D-glyceraldehyde-3-phosphate aldose-ketose-isomerase, EC 5.3.1.1
   Glyceraldehyde3-phosphate <=> Glycerone-phosphate  (cytosol)
   Genes: k141_17276_1642_2385

6. Sedoheptulose 1,7-bisphosphate D-glyceraldehyde-3-phosphate-lyase, EC 4.1.2.13, 4.1.2.7
   Sedoheptulose 1,7-bisphosphate <=> Glycerone-phosphate + D-Erythrose4-phosphate  (cytosol)
   Genes: k141_40662_9907_10833

7. D-Fructose 1-phosphate D-glyceraldehyde-3-phosphate-lyase, EC 4.1.2.13, 4.1.2.7
   D-fructose-1-phosphate <=> Glycerone-phosphate + D-Glyceraldehyde  (cytosol)
   Genes: k141_40662_9907_10833

8. beta-D-fructose-1,6-bisphosphate D-glyceraldehyde-3-phosphate-lyase (glycerone-phosphate-forming), EC 4.1.2.13, 4.1.2.7
   1,6-di-O-phosphonato-beta-D-fructofuranose <=> Glyceraldehyde3-phosphate + Glycerone-phosphate  (cytosol)
   Genes: k141_40662_9907_10833

9. D-Glyceraldehyde-3-phosphate:NAD+ oxidoreductase(phosphorylating), EC 1.2.1.12
   Phosphate + NAD + Glyceraldehyde3-phosphate <=> H+ + NADH + 1,3-Bisphospho-D-glycerate  (cytosol)
   Genes: k141_96250_17219_18208

10. ATP:3-phospho-D-glycerate 1-phosphotransferase, EC 2.7.2.3
   ATP + 3-Phosphoglycerate <=> ADP + 1,3-Bisphospho-D-glycerate  (cytosol)
   Genes: k141_17276_13_1101

11. 2-Phospho-D-glycerate 2,3-phosphomutase, EC 5.4.2.12
   2-Phospho-D-glycerate <=> 3-Phosphoglycerate  (cytosol)
   Genes: k141_17276_2446_3975

12. alpha-D-Glucose 6-phosphate ketol-isomerase, EC 5.3.1.9
   D-glucose-6-phosphate <=> beta-D-Glucose 6-phosphate  (cytosol)
   Genes: k141_91574_9779_11080

13. 3-Phospho-D-erythronate hydro-lyase, EC 4.2.1.11
   3-Phospho-D-erythronate <=> H2O + Phosphoenol-4-deoxy-3-tetrulosonate  (cytosol)
   Genes: k141_17276_4933_6225

14. alpha-D-Glucose 6-phosphate ketol-isomerase, EC 5.3.1.9
   6-O-phosphonato-alpha-D-glucopyranose <=> 6-O-phosphonato-beta-D-fructofuranose  (cytosol)
   Genes: k141_91574_9779_11080